L-threonine degradation I in Phytophthora infestans
Subsystem of phaeogem Phytophthora infestans, a genome-scale metabolic model of Phytophthora infestans. It holds 3 reactions and 2 genes.

1. ATP:acetate phosphotransferase (PROPKIN-RXN)
   propanoate + ATP ⇌ propanoyl phosphate + ADP  (cytosol)
   Genes: PITG_18248T0

2. RXN-15121
   (2Z)-2-aminobut-2-enoate → 2-iminobutanoate  (cytosol)

3. RXN-15123
   2-iminobutanoate + H2O + H+ → 2-oxobutanoate + ammonium  (cytosol)
   Genes: PITG_00939T0